One subsystem of Lactobacillus helveticus strain M92 (Tjmoutinho/Lactobacillus), a genome-scale metabolic model of Lactobacillus helveticus: 9 reactions and 10 genes.
The model file names no subsystems; reactions are grouped by the subsystem or pathway that their identifiers have in BiGG, VMH, KEGG or MetaCyc, so a group may be only a fragment of its pathway.

- Ornithine + H+ -> CO2 + Putrescine in the cytosol. L-ornithine carboxy-lyase (putrescine-forming) (EC 4.1.1.17), encoded by (1587_._159_._peg_._1076 or 1587_._159_._peg_._2180) or 1587_._159_._peg_._1786.
- L-Glutamate5-semialdehyde -> H2O + H+ + 1-Pyrroline-5-carboxylate in the cytosol. L-glutamate 5-semialdehyde dehydratase (spontaneous), no gene assigned.
- H2O + NADP + gamma-glutamyl-gamma-butyraldehyde -> NADPH + 2 H+ + gamma-Glutamyl-GABA in the cytosol. gamma-glutamyl-gamma aminobutyric acid dehydrogenase (EC 1.2.1.-), encoded by 1587_._159_._peg_._1792.
- H2O + L-Arginine -> NH3 + Citrulline in the cytosol. L-Arginine iminohydrolase (EC 3.5.3.6), encoded by (1587_._159_._peg_._1682 or 1587_._159_._peg_._1683 or 1587_._159_._peg_._1684) or (1587_._159_._peg_._1682 or 1587_._159_._peg_._1683 or 1587_._159_._peg_._1684).
- H2O + 4-Guanidinobutanamide -> NH3 + 4-Guanidinobutanoate in the cytosol. 4-Guanidinobutanamide amidohydrolase (EC 3.5.1.4), encoded by 1587_._159_._peg_._2086.
- H2O + NAD + 4-Aminobutanal -> NADH + 2 H+ + GABA in the cytosol. 4-aminobutanal:NAD+ 1-oxidoreductase (EC 1.2.1.-, 1.2.1.19, 1.2.1.3), encoded by 1587_._159_._peg_._1792.
- H2O + NAD + gamma-glutamyl-gamma-butyraldehyde -> NADH + 2 H+ + gamma-Glutamyl-GABA in the cytosol. rxn05126 (EC 1.2.1.-), encoded by 1587_._159_._peg_._1792.
- 2 H2O + 2 H+ + N2-Succinyl-L-arginine -> CO2 + 2 NH3 + N2-Succinyl-L-ornithine in the cytosol. N2-succinyl-L-arginine iminohydrolase (decarboxylating) (EC 2.6.1.69, 3.5.3.23), encoded by 1587_._159_._peg_._1682 or 1587_._159_._peg_._1683 or 1587_._159_._peg_._1684.
- Ornithine + Carbamoylphosphate -> Phosphate + H+ + Citrulline in the cytosol. Carbamoyl-phosphate:L-ornithine carbamoyltransferase (EC 2.1.3.3), encoded by 1587_._159_._peg_._1679 or 1587_._159_._peg_._1680.

Subsystem: Arginine and proline metabolism